Saccharomyces cerevisiae-M-839.6428285154486 (SandraCastilloPriego/CarveFungi): Pyrimidine metabolism
Organism: Saccharomyces cerevisiae
49 reactions and 20 genes.
The model file names no subsystems; reactions are grouped by the subsystem or pathway that their identifiers have in BiGG, VMH, KEGG or MetaCyc, so a group may be only a fragment of its pathway.

reaction | equation | compartment | EC | gene rule | PMID
UMP:diphosphate phospho-D-ribosyltransferase (2.4.2.9) | 5-O-phosphonato-alpha-D-ribofuranosyl diphosphate(5-) + uracil -> diphosphate(3-) + UMP(2-) | cytosol | 2.4.2.9 | NP_011996.2 | -
Orotidine-5'-phosphate:diphosphate phospho-D-ribosyl-transferase (2.4.2.10) | orotate + 5-O-phosphonato-alpha-D-ribofuranosyl diphosphate(5-) <-> orotidine 5'-phosphate(3-) + diphosphate(3-) | cytosol | 2.4.2.10 | NP_013998.1 or NP_013601.1 or NP_010893.3 | -
orotidine-5'-phosphate carboxy-lyase (UMP-forming) (4.1.1.23) | H+ + orotidine 5'-phosphate(3-) -> CO2 + UMP(2-) | cytosol | 4.1.1.23 | NP_010893.3 | -
UMP/CMP kinase (2.7.4.14|2.7.4.4) | ATP(4-) + UMP(2-) -> ADP(3-) + UDP(3-) | cytosol | 2.7.4.14, 2.7.4.4 | NP_012901.3 | -
ATP:dTMP phosphotransferase (2.7.4.9|2.7.4.12) | ATP(4-) + dTMP(2-) <-> ADP(3-) + dTDP(3-) | cytosol | 2.7.4.9, 2.7.4.12 | NP_012591.1 | -
ATP:dTDP phosphotransferase (2.7.4.6) | ATP(4-) + dTDP(3-) -> ADP(3-) + dTTP(4-) | cytosol | 2.7.4.6 | NP_012856.1 | -
dTTP:uridine 5'-phosphotransferase (2.7.1.48) | dTTP(4-) + uridine -> dTDP(3-) + H+ + UMP(2-) | cytosol | 2.7.1.48 | NP_014409.1 | -
dTDP phosphohydrolase (3.6.1.5) | dTDP(3-) + H2O -> dTMP(2-) + H+ + phosphate | cytosol | 3.6.1.5 | - | -
dTTP:cytidine 5'-phosphotransferase (2.7.1.48) | cytidine + dTTP(4-) -> CMP(2-) + dTDP(3-) + H+ | cytosol | 2.7.1.48 | NP_014409.1 | -
ATP:CMP phosphotransferase (2.7.4.14|2.7.4.25) | ATP(4-) + CMP(2-) -> ADP(3-) + CDP(3-) | cytosol | 2.7.4.14, 2.7.4.25 | NP_012901.3 | -
2'-Deoxycytidine diphosphate:oxidized-thioredoxin 2'-oxidoreductase (1.17.4.1) | CDP(3-) + 2 H+ + reduced thioredoxin -> dCDP(3-) + H2O + oxidized thioredoxin | cytosol | 1.17.4.1 | NP_012198.3 or NP_010993.1 | -
ATP:dCDP phosphotransferase (2.7.4.6) | ATP(4-) + dCDP(3-) -> ADP(3-) + dCTP(4-) | cytosol | 2.7.4.6 | NP_012856.1 | -
dCTP:uridine 5'-phosphotransferase (2.7.1.48) | dCTP(4-) + uridine -> dCDP(3-) + H+ + UMP(2-) | cytosol | 2.7.1.48 | NP_014409.1 | -
dCTP:cytidine 5'-phosphotransferase (2.7.1.48) | cytidine + dCTP(4-) -> CMP(2-) + dCDP(3-) + H+ | cytosol | 2.7.1.48 | NP_014409.1 | -
cytidine-5'-monophosphate phosphohydrolase (3.1.3.5|3.1.3.91) | CMP(2-) + H2O -> cytidine + phosphate | cytosol | 3.1.3.5, 3.1.3.91 | - | -
ATP:cytidine 5'-phosphotransferase (2.7.1.48) | ATP(4-) + cytidine -> ADP(3-) + CMP(2-) + H+ | cytosol | 2.7.1.48 | NP_014409.1 | -
GTP:cytidine 5'-phosphotransferase (2.7.1.48) | cytidine + GTP(4-) -> CMP(2-) + GDP(3-) + H+ | cytosol | 2.7.1.48 | NP_014409.1 | -
dATP:cytidine 5'-phosphotransferase (2.7.1.48) | cytidine + dATP(4-) -> CMP(2-) + dADP(3-) + H+ | cytosol | 2.7.1.48 | NP_014409.1 | -
ITP:cytidine 5'-phosphotransferase (2.7.1.48) | cytidine + ITP(4-) -> CMP(2-) + H+ + IDP(3-) | cytosol | 2.7.1.48 | NP_014409.1 | -
UTP:cytidine 5'-phosphotransferase (2.7.1.48) | cytidine + UTP(4-) -> CMP(2-) + H+ + UDP(3-) | cytosol | 2.7.1.48 | NP_014409.1 | -
2'-Deoxyuridine 5'-diphosphate:oxidized-thioredoxin 2'-oxidoreductase (1.17.4.1) | 2 H+ + reduced thioredoxin + UDP(3-) -> dUDP(3-) + H2O + oxidized thioredoxin | cytosol | 1.17.4.1 | NP_012198.3 or NP_010993.1 | -
ATP:dUDP phosphotransferase (2.7.4.6) | ATP(4-) + dUDP(3-) -> ADP(3-) + dUTP(4-) | cytosol | 2.7.4.6 | NP_012856.1 | -
dUTP:cytidine 5'-phosphotransferase (2.7.1.48) | cytidine + dUTP(4-) -> CMP(2-) + dUDP(3-) + H+ | cytosol | 2.7.1.48 | NP_014409.1 | -
dUTP:uridine 5'-phosphotransferase (2.7.1.48) | dUTP(4-) + uridine -> dUDP(3-) + H+ + UMP(2-) | cytosol | 2.7.1.48 | NP_014409.1 | -
dUTP nucleotidohydrolase (3.6.1.9|3.6.1.19|3.6.1.23) | dUTP(4-) + H2O -> dUMP(2-) + H+ + diphosphate(3-) | cytosol | 3.6.1.9, 3.6.1.19, 3.6.1.23 | NP_009811.3 | -
5.10-Methylenetetrahydrofolate:dUMP C-methyltransferase (2.1.1.45) | dUMP(2-) + (6R)-5,10-methylenetetrahydrofolate(2-) -> dihydrofolate(2-) + dTMP(2-) | cytosol | 2.1.1.45 | NP_014717.2 | -
ATP:dUMP phosphotransferase (2.7.4.4|2.7.4.9) | ATP(4-) + dUMP(2-) -> ADP(3-) + dUDP(3-) | cytosol | 2.7.4.4, 2.7.4.9 | NP_012591.1 | -
NADPH:oxidized-thioredoxin oxidoreductase (1.8.1.9) | NADPH(4-) + oxidized thioredoxin -> H+ + NADP(3-) + reduced thioredoxin | cytosol | 1.8.1.9 | NP_010640.1 | -
ATP:UDP phosphotransferase (2.7.4.6) | ATP(4-) + UDP(3-) -> ADP(3-) + UTP(4-) | cytosol | 2.7.4.6 | NP_012856.1 | -
UTP:uridine 5'-phosphotransferase (2.7.1.48) | uridine + UTP(4-) -> H+ + UDP(3-) + UMP(2-) | cytosol | 2.7.1.48 | NP_014409.1 | -
UDP phosphohydrolase (3.6.1.5|3.6.1.6) | H2O + UDP(3-) -> H+ + phosphate + UMP(2-) | cytosol | 3.6.1.5, 3.6.1.6 | - | -
UTP phosphohydrolase (3.6.1.5|3.6.1.39) | H2O + UTP(4-) -> H+ + phosphate + UDP(3-) | cytosol | 3.6.1.5, 3.6.1.39 | - | -
UTP:L-glutamine amido-ligase (ADP-forming) (6.3.4.2) | ATP(4-) + L-glutamine zwitterion + H2O + UTP(4-) -> ADP(3-) + CTP(4-) + L-glutamate + 2 H+ + phosphate | cytosol | 6.3.4.2 | NP_012637.4 or NP_009514.1 | -
CDP phosphohydrolase (3.6.1.5) | CTP(4-) + H2O -> CDP(3-) + H+ + phosphate | cytosol | 3.6.1.5 | - | -
ATP:CDP phosphotransferase (2.7.4.6) | ATP(4-) + CDP(3-) -> ADP(3-) + CTP(4-) | cytosol | 2.7.4.6 | NP_012856.1 | -
CDP phosphohydrolase (3.6.1.5) | CDP(3-) + H2O -> CMP(2-) + H+ + phosphate | cytosol | 3.6.1.5 | - | -
dGTP:cytidine 5'-phosphotransferase (2.7.1.48) | cytidine + dGTP(4-) -> CMP(2-) + dGDP(3-) + H+ | cytosol | 2.7.1.48 | NP_014409.1 | -
Cytidine aminohydrolase (3.5.4.5) | cytidine + H2O + H+ -> ammonium + uridine | cytosol | 3.5.4.5 | NP_013346.1 | -
dGTP:uridine 5'-phosphotransferase (2.7.1.48) | dGTP(4-) + uridine -> dGDP(3-) + H+ + UMP(2-) | cytosol | 2.7.1.48 | NP_014409.1 | -
ITP:uridine 5'-phosphotransferase (2.7.1.48) | ITP(4-) + uridine -> H+ + IDP(3-) + UMP(2-) | cytosol | 2.7.1.48 | NP_014409.1 | -
dATP:uridine 5'-phosphotransferase (2.7.1.48) | dATP(4-) + uridine -> dADP(3-) + H+ + UMP(2-) | cytosol | 2.7.1.48 | NP_014409.1 | -
ATP:uridine 5'-phosphotransferase (2.7.1.48) | ATP(4-) + uridine -> ADP(3-) + H+ + UMP(2-) | cytosol | 2.7.1.48 | NP_014409.1 | -
GTP:uridine 5'-phosphotransferase (2.7.1.48) | GTP(4-) + uridine -> GDP(3-) + H+ + UMP(2-) | cytosol | 2.7.1.48 | NP_014409.1 | -
dTTP nucleotidohydrolase (3.6.1.5) | dTTP(4-) + H2O -> dTDP(3-) + H+ + phosphate | cytosol | 3.6.1.5 | - | -
uracil hydro-lyase (adding D-ribose 5-phosphate pseudouridine-5'-phosphate-forming) (4.2.1.70) | aldehydo-D-ribose 5-phosphate(2-) + uracil -> H2O + pseudouridine 5'-phosphate(2-) | cytosol | 4.2.1.70, 5.4.99.-, 5.4.99.25, 5.4.99.44, 5.4.99.45 | NP_015112.1 | -
HCO3-:L-glutamine amido-ligase (ADP-forming. carbamate-phosphorylating) (6.3.5.5) | 2 ATP(4-) + L-glutamine zwitterion + H2O + hydrogencarbonate -> 2 ADP(3-) + carbamoyl phosphate(2-) + L-glutamate + 2 H+ + phosphate | cytosol | 6.3.5.5 | NP_012405.2 | -
carbamoyl-phosphate:L-aspartate carbamoyltransferase (2.1.3.2) | L-aspartate + carbamoyl phosphate(2-) -> N-carbamoyl-L-aspartate(2-) + H+ + phosphate | cytosol | 2.1.3.2 | NP_012405.2 | -
(S)-dihydroorotate amidohydrolase (3.5.2.3) | N-carbamoyl-L-aspartate(2-) + H+ <-> (S)-dihydroorotate + H2O | cytosol | 3.5.2.3 | NP_013524.1 | -
(S)-dihydroorotate:quinone oxidoreductase (1.3.98.1) | (S)-dihydroorotate + fumarate(2-) -> orotate + succinate(2-) | cytosol | 1.3.98.1 | NP_012706.1 | -

Genes: NP_012198.3, NP_010993.1, NP_012706.1, NP_010640.1, NP_014717.2, NP_012405.2, NP_013998.1, NP_013601.1, NP_010893.3, NP_011996.2, NP_014409.1, NP_012901.3, NP_012591.1, NP_012856.1, NP_013524.1, NP_013346.1, NP_009811.3, NP_015112.1, NP_012637.4, NP_009514.1